Retinol metabolism in Lactiplantibacillus plantarum
Subsystem of Lactobacillus plantarum strain RI-113 (Tjmoutinho/Lactobacillus), a genome-scale metabolic model of Lactiplantibacillus plantarum. It holds 4 reactions and 6 genes.
The model file names no subsystems; reactions are grouped by the subsystem or pathway that their identifiers have in BiGG, VMH, KEGG or MetaCyc, so a group may be only a fragment of its pathway.

1. Palmitoyl-CoA:retinol O-acyltransferase (rxn01701_c), EC 2.3.1.76
   Palmitoyl-CoA + Retinol <-> CoA + Retinol palmitate  (cytosol)
   Genes: 1590_._384_._peg_._1930

2. Acyl-CoA:retinol O-acyltransferase (rxn06160_c), EC 2.3.1.76
   Retinol + Acyl-CoA <-> CoA + H+ + Retinyl ester  (cytosol)
   Genes: 1590_._384_._peg_._1930

3. Retinol:NAD+ oxidoreductase (rxn01530_c), EC 1.1.1.1, 1.1.1.105
   NAD + Retinol <-> NADH + H+ + Retinal  (cytosol)
   Genes: 1590_._384_._peg_._1198 or 1590_._384_._peg_._237 or 1590_._384_._peg_._2407 or 1590_._384_._peg_._2712 or 1590_._384_._peg_._79

4. Palmitoyl-CoA:retinol O-acyltransferase (rxn11892_c), EC 2.3.1.76
   Palmitoyl-CoA + 11-cis-Retinol <-> CoA + 11-cis-Retinyl palmitate  (cytosol)
   Genes: 1590_._384_._peg_._1930

Genes: 1590_._384_._peg_._1930, 1590_._384_._peg_._1198, 1590_._384_._peg_._237, 1590_._384_._peg_._2407, 1590_._384_._peg_._2712, 1590_._384_._peg_._79